270498.27 (emmamglass/ProbioticsAndWomensHealth): Nicotinate and nicotinamide metabolism
Organism: Christensenella hongkongensis
15 reactions and 19 genes.
The model file names no subsystems; reactions are grouped by the subsystem or pathway that their identifiers have in BiGG, VMH, KEGG or MetaCyc, so a group may be only a fragment of its pathway.
Identifiers like flm:MY04_5148 are KEGG genes, often of other species, which seem to stand in for this genome's matching genes.

1. 2,5-Dihydroxypyridine:Oxygen 5,6-Oxidoreductase (rxn12749_c), EC 1.13.11.9
   2,5-Dihydroxypyridine + O2 → N-Formyl maleamic acid + H+  (cytosol)
   Genes: flm:MY04_5148

2. NAD diphosphatase (rxn38181_c), EC 3.6.1.22, 3.6.1.9
   H2O + NAD → AMP + 2 H+ + Nicotinamide ribonucleotide  (cytosol)
   Genes: eda:GWR55_07285

3. Nicotinamide ribonucleotide phosphohydrolase (rxn30860_c), EC 3.1.3.5
   Nicotinamide ribonucleotide + H2O ⇌ N-Ribosylnicotinamide + Phosphate  (cytosol)
   Genes: cmiu:B1H56_03555 or ibu:IB211_02953c or cmiu:B1H56_07835 or bpro:PMF13cell1_04066 or gpa:GPA_27650

4. N-Ribosylnicotinamide:orthophosphate ribosyltransferase (rxn01646_c), EC 2.4.2.1
   Phosphate + N-Ribosylnicotinamide ⇌ Nicotinamide + H+ + Ribose 1-phosphate  (cytosol)
   Genes: cmiu:B1H56_03505

5. Nicotinamidase (rxn38280_c), EC 3.5.1.19, 3.5.1.4
   H2O + Nicotinamide ⇌ NH3 + Niacin  (cytosol)
   Genes: afg:AFULGI_00024210

6. Nicotinate D-ribonucleoside:orthophosphate ribosyltransferase (rxn01647_c), EC 2.4.2.1
   Nicotinate D-ribonucleoside + Phosphate ⇌ Niacin + H+ + Ribose 1-phosphate  (cytosol)
   Genes: cmiu:B1H56_03505

7. Nicotinate Phosphoribosyltransferase (rxn31946_c), EC 2.4.2.11
   PPi + Nicotinate ribonucleotide ⇌ PRPP + Niacin  (cytosol)
   Genes: cmiu:B1H56_05055 or aaxa:NCTC10138_01451

8. N-ribosylnicotinamide ribohydrolase (rxn15165_c), EC 3.2.2.-, 3.2.2.1
   H2O + N-Ribosylnicotinamide → beta-D-Ribofuranose + H+ + Nicotinamide  (cytosol)
   Genes: cmiu:B1H56_01755

9. Atp:Nicotinamide-Nucleotide Adenylyltransferase, Nucleus (rxn35311_c), EC 2.7.7.1, 2.7.7.18
   ATP + Nicotinamide ribonucleotide ⇌ NAD + PPi  (cytosol)
   Genes: obj:EIO64_03080 or mul:MUL_3692 or cmiu:B1H56_00740

10. Nicotinamide-D-ribonucleotide amidohydrolase (rxn01669_c), EC 3.5.1.42
   H2O + Nicotinamide ribonucleotide ⇌ NH3 + Nicotinate ribonucleotide  (cytosol)
   Genes: cmiu:B1H56_03590

11. Nicotinate D-ribonucleotide phosphohydrolase (rxn02400_c), EC 3.1.3.5
   Nicotinate ribonucleotide + H2O → Nicotinate D-ribonucleoside + Phosphate  (cytosol)
   Genes: cmiu:B1H56_03555 or ibu:IB211_02953c or cmiu:B1H56_07835 or bpro:PMF13cell1_04066 or gpa:GPA_27650

12. Atp:Nicotinamide-Nucleotide Adenylyltransferase, Nucleus (rxn35310_c), EC 2.7.7.1, 2.7.7.18
   ATP + Nicotinate ribonucleotide → Deamido-NAD + PPi  (cytosol)
   Genes: obj:EIO64_03080 or mul:MUL_3692 or cmiu:B1H56_00740

13. Deamino-NAD+ nucleotidohydrolase (rxn02154_c), EC 3.6.1.22, 3.6.1.9
   H2O + Deamido-NAD ⇌ AMP + 2 H+ + Nicotinate ribonucleotide  (cytosol)
   Genes: eda:GWR55_07285

14. Nad(+) Synthetase (rxn32216_c), EC 6.3.1.5, 6.3.5.1
   ATP + NH3 + Deamido-NAD → NAD + PPi + AMP + 2 H+  (cytosol)
   Genes: cmiu:B1H56_07685

15. Rxnbwi-19.X (rxn38696_c), EC 2.7.1.23
   ATP + NAD ⇌ NADP + ADP + H+  (cytosol)
   Genes: reh:H16_B0143 or cmiu:B1H56_03485